modelKMX_HSA (edkerk/pcSecYeastSpecies): Exchange and demand reactions (part 5 of 7)
Organism: an organism or community that the file does not name
10906 reactions.

Boundary reactions, cytoplasm, leaves the system: r 1459 1 rvs complex; r 1459 20 fwd complex; r 1459 20 rvs complex; r 1459 21 fwd complex; r 1459 21 rvs complex; r 1459 22 fwd complex; r 1459 22 rvs complex; r 1459 23 fwd complex; r 1459 23 rvs complex; r 1459 24 fwd complex; r 1459 24 rvs complex; r 1459 2 fwd complex; r 1459 2 rvs complex; r 1459 3 fwd complex; r 1459 3 rvs complex; r 1459 4 fwd complex; r 1459 4 rvs complex; r 1459 5 fwd complex; r 1459 5 rvs complex; r 1459 6 fwd complex; r 1459 6 rvs complex; r 1459 7 fwd complex; r 1459 7 rvs complex; r 1459 8 fwd complex; r 1459 8 rvs complex; r 1459 9 fwd complex; r 1459 9 rvs complex; r 1460 10 fwd complex; r 1460 10 rvs complex; r 1460 11 fwd complex; r 1460 11 rvs complex; r 1460 12 fwd complex; r 1460 12 rvs complex; r 1460 13 fwd complex; r 1460 13 rvs complex; r 1460 14 fwd complex; r 1460 14 rvs complex; r 1460 15 fwd complex; r 1460 15 rvs complex; r 1460 16 fwd complex; r 1460 16 rvs complex; r 1460 17 fwd complex; r 1460 17 rvs complex; r 1460 18 fwd complex; r 1460 18 rvs complex; r 1460 19 fwd complex; r 1460 19 rvs complex; r 1460 1 fwd complex; r 1460 1 rvs complex; r 1460 20 fwd complex; r 1460 20 rvs complex; r 1460 21 fwd complex; r 1460 21 rvs complex; r 1460 22 fwd complex; r 1460 22 rvs complex; r 1460 23 fwd complex; r 1460 23 rvs complex; r 1460 24 fwd complex; r 1460 24 rvs complex; r 1460 25 fwd complex; r 1460 25 rvs complex; r 1460 26 fwd complex; r 1460 26 rvs complex; r 1460 27 fwd complex; r 1460 27 rvs complex; r 1460 28 fwd complex; r 1460 28 rvs complex; r 1460 29 fwd complex; r 1460 29 rvs complex; r 1460 2 fwd complex; r 1460 2 rvs complex; r 1460 30 fwd complex; r 1460 30 rvs complex; r 1460 3 fwd complex; r 1460 3 rvs complex; r 1460 4 fwd complex; r 1460 4 rvs complex; r 1460 5 fwd complex; r 1460 5 rvs complex; r 1460 6 fwd complex; r 1460 6 rvs complex; r 1460 7 fwd complex; r 1460 7 rvs complex; r 1460 8 fwd complex; r 1460 8 rvs complex; r 1460 9 fwd complex; r 1460 9 rvs complex; r 1461 1 fwd complex; r 1461 1 rvs complex; r 1461 2 fwd complex; r 1461 2 rvs complex; r 1461 3 fwd complex; r 1461 3 rvs complex; r 1462 10 fwd complex; r 1462 10 rvs complex; r 1462 1 fwd complex; r 1462 1 rvs complex; r 1462 2 fwd complex; r 1462 2 rvs complex; r 1462 3 fwd complex; r 1462 3 rvs complex; r 1462 4 fwd complex; r 1462 4 rvs complex; r 1462 5 fwd complex; r 1462 5 rvs complex; r 1462 6 fwd complex; r 1462 6 rvs complex; r 1462 7 fwd complex; r 1462 7 rvs complex; r 1462 8 fwd complex; r 1462 8 rvs complex; r 1462 9 fwd complex; r 1462 9 rvs complex; r 1463 10 fwd complex; r 1463 10 rvs complex; r 1463 1 fwd complex; r 1463 1 rvs complex; r 1463 2 fwd complex; r 1463 2 rvs complex; r 1463 3 fwd complex; r 1463 3 rvs complex; r 1463 4 fwd complex; r 1463 4 rvs complex; r 1463 5 fwd complex; r 1463 5 rvs complex; r 1463 6 fwd complex; r 1463 6 rvs complex; r 1463 7 fwd complex; r 1463 7 rvs complex; r 1463 8 fwd complex; r 1463 8 rvs complex; r 1463 9 fwd complex; r 1463 9 rvs complex; r 1464 10 fwd complex; r 1464 10 rvs complex; r 1464 11 fwd complex; r 1464 11 rvs complex; r 1464 12 fwd complex; r 1464 12 rvs complex; r 1464 13 fwd complex; r 1464 13 rvs complex; r 1464 14 fwd complex; r 1464 14 rvs complex; r 1464 15 fwd complex; r 1464 15 rvs complex; r 1464 16 fwd complex; r 1464 16 rvs complex; r 1464 17 fwd complex; r 1464 17 rvs complex; r 1464 18 fwd complex.

Boundary reactions, cytoplasm, leaves the system: r 1464 18 rvs complex; r 1464 19 fwd complex; r 1464 19 rvs complex; r 1464 1 fwd complex; r 1464 1 rvs complex; r 1464 20 fwd complex; r 1464 20 rvs complex; r 1464 21 fwd complex; r 1464 21 rvs complex; r 1464 22 fwd complex; r 1464 22 rvs complex; r 1464 23 fwd complex; r 1464 23 rvs complex; r 1464 24 fwd complex; r 1464 24 rvs complex; r 1464 25 fwd complex; r 1464 25 rvs complex; r 1464 26 fwd complex; r 1464 26 rvs complex; r 1464 27 fwd complex; r 1464 27 rvs complex; r 1464 28 fwd complex; r 1464 28 rvs complex; r 1464 29 fwd complex; r 1464 29 rvs complex; r 1464 2 fwd complex; r 1464 2 rvs complex; r 1464 30 fwd complex; r 1464 30 rvs complex; r 1464 31 fwd complex; r 1464 31 rvs complex; r 1464 3 fwd complex; r 1464 3 rvs complex; r 1464 4 fwd complex; r 1464 4 rvs complex; r 1464 5 fwd complex; r 1464 5 rvs complex; r 1464 6 fwd complex; r 1464 6 rvs complex; r 1464 7 fwd complex; r 1464 7 rvs complex; r 1464 8 fwd complex; r 1464 8 rvs complex; r 1464 9 fwd complex; r 1464 9 rvs complex; r 1465 10 fwd complex; r 1465 10 rvs complex; r 1465 11 fwd complex; r 1465 11 rvs complex; r 1465 12 fwd complex; r 1465 12 rvs complex; r 1465 13 fwd complex; r 1465 13 rvs complex; r 1465 14 fwd complex; r 1465 14 rvs complex; r 1465 15 fwd complex; r 1465 15 rvs complex; r 1465 16 fwd complex; r 1465 16 rvs complex; r 1465 17 fwd complex; r 1465 17 rvs complex; r 1465 18 fwd complex; r 1465 18 rvs complex; r 1465 19 fwd complex; r 1465 19 rvs complex; r 1465 1 fwd complex; r 1465 1 rvs complex; r 1465 20 fwd complex; r 1465 20 rvs complex; r 1465 21 fwd complex; r 1465 21 rvs complex; r 1465 22 fwd complex; r 1465 22 rvs complex; r 1465 23 fwd complex; r 1465 23 rvs complex; r 1465 2 fwd complex; r 1465 2 rvs complex; r 1465 3 fwd complex; r 1465 3 rvs complex; r 1465 4 fwd complex; r 1465 4 rvs complex; r 1465 5 fwd complex; r 1465 5 rvs complex; r 1465 6 fwd complex; r 1465 6 rvs complex; r 1465 7 fwd complex; r 1465 7 rvs complex; r 1465 8 fwd complex; r 1465 8 rvs complex; r 1465 9 fwd complex; r 1465 9 rvs complex; r 1466 10 fwd complex; r 1466 10 rvs complex; r 1466 1 fwd complex; r 1466 1 rvs complex; r 1466 2 fwd complex; r 1466 2 rvs complex; r 1466 3 fwd complex; r 1466 3 rvs complex; r 1466 4 fwd complex; r 1466 4 rvs complex; r 1466 5 fwd complex; r 1466 5 rvs complex; r 1466 6 fwd complex; r 1466 6 rvs complex; r 1466 7 fwd complex; r 1466 7 rvs complex; r 1466 8 fwd complex; r 1466 8 rvs complex; r 1466 9 fwd complex; r 1466 9 rvs complex; r 1467 10 fwd complex; r 1467 10 rvs complex; r 1467 11 fwd complex; r 1467 11 rvs complex; r 1467 12 fwd complex; r 1467 12 rvs complex; r 1467 13 fwd complex; r 1467 13 rvs complex; r 1467 14 fwd complex; r 1467 14 rvs complex; r 1467 15 fwd complex; r 1467 15 rvs complex; r 1467 16 fwd complex; r 1467 16 rvs complex; r 1467 17 fwd complex; r 1467 17 rvs complex; r 1467 18 fwd complex; r 1467 18 rvs complex; r 1467 19 fwd complex; r 1467 19 rvs complex; r 1467 1 fwd complex; r 1467 1 rvs complex; r 1467 20 fwd complex; r 1467 20 rvs complex; r 1467 21 fwd complex; r 1467 21 rvs complex; r 1467 22 fwd complex; r 1467 22 rvs complex; r 1467 23 fwd complex; r 1467 23 rvs complex; r 1467 2 fwd complex; r 1467 2 rvs complex; r 1467 3 fwd complex; r 1467 3 rvs complex; r 1467 4 fwd complex; r 1467 4 rvs complex; r 1467 5 fwd complex; r 1467 5 rvs complex; r 1467 6 fwd complex.

Boundary reactions, cytoplasm, leaves the system: r 1467 6 rvs complex; r 1467 7 fwd complex; r 1467 7 rvs complex; r 1467 8 fwd complex; r 1467 8 rvs complex; r 1467 9 fwd complex; r 1467 9 rvs complex; r 1468 10 fwd complex; r 1468 10 rvs complex; r 1468 11 fwd complex; r 1468 11 rvs complex; r 1468 12 fwd complex; r 1468 12 rvs complex; r 1468 13 fwd complex; r 1468 13 rvs complex; r 1468 14 fwd complex; r 1468 14 rvs complex; r 1468 15 fwd complex; r 1468 15 rvs complex; r 1468 16 fwd complex; r 1468 16 rvs complex; r 1468 17 fwd complex; r 1468 17 rvs complex; r 1468 18 fwd complex; r 1468 18 rvs complex; r 1468 19 fwd complex; r 1468 19 rvs complex; r 1468 1 fwd complex; r 1468 1 rvs complex; r 1468 20 fwd complex; r 1468 20 rvs complex; r 1468 21 fwd complex; r 1468 21 rvs complex; r 1468 22 fwd complex; r 1468 22 rvs complex; r 1468 23 fwd complex; r 1468 23 rvs complex; r 1468 2 fwd complex; r 1468 2 rvs complex; r 1468 3 fwd complex; r 1468 3 rvs complex; r 1468 4 fwd complex; r 1468 4 rvs complex; r 1468 5 fwd complex; r 1468 5 rvs complex; r 1468 6 fwd complex; r 1468 6 rvs complex; r 1468 7 fwd complex; r 1468 7 rvs complex; r 1468 8 fwd complex; r 1468 8 rvs complex; r 1468 9 fwd complex; r 1468 9 rvs complex; r 1469 10 fwd complex; r 1469 10 rvs complex; r 1469 11 fwd complex; r 1469 11 rvs complex; r 1469 12 fwd complex; r 1469 12 rvs complex; r 1469 13 fwd complex; r 1469 13 rvs complex; r 1469 14 fwd complex; r 1469 14 rvs complex; r 1469 15 fwd complex; r 1469 15 rvs complex; r 1469 16 fwd complex; r 1469 16 rvs complex; r 1469 17 fwd complex; r 1469 17 rvs complex; r 1469 18 fwd complex; r 1469 18 rvs complex; r 1469 19 fwd complex; r 1469 19 rvs complex; r 1469 1 fwd complex; r 1469 1 rvs complex; r 1469 20 fwd complex; r 1469 20 rvs complex; r 1469 21 fwd complex; r 1469 21 rvs complex; r 1469 22 fwd complex; r 1469 22 rvs complex; r 1469 23 fwd complex; r 1469 23 rvs complex; r 1469 2 fwd complex; r 1469 2 rvs complex; r 1469 3 fwd complex; r 1469 3 rvs complex; r 1469 4 fwd complex; r 1469 4 rvs complex; r 1469 5 fwd complex; r 1469 5 rvs complex; r 1469 6 fwd complex; r 1469 6 rvs complex; r 1469 7 fwd complex; r 1469 7 rvs complex; r 1469 8 fwd complex; r 1469 8 rvs complex; r 1469 9 fwd complex; r 1469 9 rvs complex; r 1470 10 fwd complex; r 1470 10 rvs complex; r 1470 1 fwd complex; r 1470 1 rvs complex; r 1470 2 fwd complex; r 1470 2 rvs complex; r 1470 3 fwd complex; r 1470 3 rvs complex; r 1470 4 fwd complex; r 1470 4 rvs complex; r 1470 5 fwd complex; r 1470 5 rvs complex; r 1470 6 fwd complex; r 1470 6 rvs complex; r 1470 7 fwd complex; r 1470 7 rvs complex; r 1470 8 fwd complex; r 1470 8 rvs complex; r 1470 9 fwd complex; r 1470 9 rvs complex; r 1471 10 fwd complex; r 1471 10 rvs complex; r 1471 11 fwd complex; r 1471 11 rvs complex; r 1471 12 fwd complex; r 1471 12 rvs complex; r 1471 13 fwd complex; r 1471 13 rvs complex; r 1471 14 fwd complex; r 1471 14 rvs complex; r 1471 15 fwd complex; r 1471 15 rvs complex; r 1471 16 fwd complex; r 1471 16 rvs complex; r 1471 17 fwd complex; r 1471 17 rvs complex; r 1471 18 fwd complex; r 1471 18 rvs complex; r 1471 19 fwd complex; r 1471 19 rvs complex; r 1471 1 fwd complex; r 1471 1 rvs complex; r 1471 20 fwd complex; r 1471 20 rvs complex; r 1471 21 fwd complex; r 1471 21 rvs complex; r 1471 22 fwd complex; r 1471 22 rvs complex; r 1471 23 fwd complex; r 1471 23 rvs complex; r 1471 24 fwd complex.

Boundary reactions, cytoplasm, leaves the system: r 1471 24 rvs complex; r 1471 2 fwd complex; r 1471 2 rvs complex; r 1471 3 fwd complex; r 1471 3 rvs complex; r 1471 4 fwd complex; r 1471 4 rvs complex; r 1471 5 fwd complex; r 1471 5 rvs complex; r 1471 6 fwd complex; r 1471 6 rvs complex; r 1471 7 fwd complex; r 1471 7 rvs complex; r 1471 8 fwd complex; r 1471 8 rvs complex; r 1471 9 fwd complex; r 1471 9 rvs complex; r 1472 10 fwd complex; r 1472 10 rvs complex; r 1472 11 fwd complex; r 1472 11 rvs complex; r 1472 12 fwd complex; r 1472 12 rvs complex; r 1472 13 fwd complex; r 1472 13 rvs complex; r 1472 14 fwd complex; r 1472 14 rvs complex; r 1472 15 fwd complex; r 1472 15 rvs complex; r 1472 16 fwd complex; r 1472 16 rvs complex; r 1472 17 fwd complex; r 1472 17 rvs complex; r 1472 18 fwd complex; r 1472 18 rvs complex; r 1472 19 fwd complex; r 1472 19 rvs complex; r 1472 1 fwd complex; r 1472 1 rvs complex; r 1472 20 fwd complex; r 1472 20 rvs complex; r 1472 21 fwd complex; r 1472 21 rvs complex; r 1472 22 fwd complex; r 1472 22 rvs complex; r 1472 23 fwd complex; r 1472 23 rvs complex; r 1472 24 fwd complex; r 1472 24 rvs complex; r 1472 2 fwd complex; r 1472 2 rvs complex; r 1472 3 fwd complex; r 1472 3 rvs complex; r 1472 4 fwd complex; r 1472 4 rvs complex; r 1472 5 fwd complex; r 1472 5 rvs complex; r 1472 6 fwd complex; r 1472 6 rvs complex; r 1472 7 fwd complex; r 1472 7 rvs complex; r 1472 8 fwd complex; r 1472 8 rvs complex; r 1472 9 fwd complex; r 1472 9 rvs complex; r 1473 10 fwd complex; r 1473 10 rvs complex; r 1473 11 fwd complex; r 1473 11 rvs complex; r 1473 12 fwd complex; r 1473 12 rvs complex; r 1473 13 fwd complex; r 1473 13 rvs complex; r 1473 14 fwd complex; r 1473 14 rvs complex; r 1473 15 fwd complex; r 1473 15 rvs complex; r 1473 16 fwd complex; r 1473 16 rvs complex; r 1473 17 fwd complex; r 1473 17 rvs complex; r 1473 18 fwd complex; r 1473 18 rvs complex; r 1473 19 fwd complex; r 1473 19 rvs complex; r 1473 1 fwd complex; r 1473 1 rvs complex; r 1473 20 fwd complex; r 1473 20 rvs complex; r 1473 21 fwd complex; r 1473 21 rvs complex; r 1473 22 fwd complex; r 1473 22 rvs complex; r 1473 23 fwd complex; r 1473 23 rvs complex; r 1473 24 fwd complex; r 1473 24 rvs complex; r 1473 2 fwd complex; r 1473 2 rvs complex; r 1473 3 fwd complex; r 1473 3 rvs complex; r 1473 4 fwd complex; r 1473 4 rvs complex; r 1473 5 fwd complex; r 1473 5 rvs complex; r 1473 6 fwd complex; r 1473 6 rvs complex; r 1473 7 fwd complex; r 1473 7 rvs complex; r 1473 8 fwd complex; r 1473 8 rvs complex; r 1473 9 fwd complex; r 1473 9 rvs complex; r 1474 10 fwd complex; r 1474 10 rvs complex; r 1474 11 fwd complex; r 1474 11 rvs complex; r 1474 12 fwd complex; r 1474 12 rvs complex; r 1474 13 fwd complex; r 1474 13 rvs complex; r 1474 14 fwd complex; r 1474 14 rvs complex; r 1474 15 fwd complex; r 1474 15 rvs complex; r 1474 16 fwd complex; r 1474 16 rvs complex; r 1474 17 fwd complex; r 1474 17 rvs complex; r 1474 18 fwd complex; r 1474 18 rvs complex; r 1474 19 fwd complex; r 1474 19 rvs complex; r 1474 1 fwd complex; r 1474 1 rvs complex; r 1474 20 fwd complex; r 1474 20 rvs complex; r 1474 21 fwd complex; r 1474 21 rvs complex; r 1474 22 fwd complex; r 1474 22 rvs complex; r 1474 23 fwd complex; r 1474 23 rvs complex; r 1474 24 fwd complex; r 1474 24 rvs complex; r 1474 2 fwd complex; r 1474 2 rvs complex; r 1474 3 fwd complex; r 1474 3 rvs complex; r 1474 4 fwd complex.

Boundary reactions, cytoplasm, leaves the system: r 1474 4 rvs complex; r 1474 5 fwd complex; r 1474 5 rvs complex; r 1474 6 fwd complex; r 1474 6 rvs complex; r 1474 7 fwd complex; r 1474 7 rvs complex; r 1474 8 fwd complex; r 1474 8 rvs complex; r 1474 9 fwd complex; r 1474 9 rvs complex; r 1475 10 fwd complex; r 1475 10 rvs complex; r 1475 11 fwd complex; r 1475 11 rvs complex; r 1475 12 fwd complex; r 1475 12 rvs complex; r 1475 13 fwd complex; r 1475 13 rvs complex; r 1475 14 fwd complex; r 1475 14 rvs complex; r 1475 15 fwd complex; r 1475 15 rvs complex; r 1475 16 fwd complex; r 1475 16 rvs complex; r 1475 17 fwd complex; r 1475 17 rvs complex; r 1475 18 fwd complex; r 1475 18 rvs complex; r 1475 19 fwd complex; r 1475 19 rvs complex; r 1475 1 fwd complex; r 1475 1 rvs complex; r 1475 20 fwd complex; r 1475 20 rvs complex; r 1475 21 fwd complex; r 1475 21 rvs complex; r 1475 22 fwd complex; r 1475 22 rvs complex; r 1475 23 fwd complex; r 1475 23 rvs complex; r 1475 2 fwd complex; r 1475 2 rvs complex; r 1475 3 fwd complex; r 1475 3 rvs complex; r 1475 4 fwd complex; r 1475 4 rvs complex; r 1475 5 fwd complex; r 1475 5 rvs complex; r 1475 6 fwd complex; r 1475 6 rvs complex; r 1475 7 fwd complex; r 1475 7 rvs complex; r 1475 8 fwd complex; r 1475 8 rvs complex; r 1475 9 fwd complex; r 1475 9 rvs complex; r 1476 1 fwd complex; r 1476 1 rvs complex; r 1476 2 fwd complex; r 1476 2 rvs complex; r 1477 1 fwd complex; r 1477 1 rvs complex; r 1477 2 fwd complex; r 1477 2 rvs complex; r 1478 10 fwd complex; r 1478 10 rvs complex; r 1478 11 fwd complex; r 1478 11 rvs complex; r 1478 12 fwd complex; r 1478 12 rvs complex; r 1478 13 fwd complex; r 1478 13 rvs complex; r 1478 14 fwd complex; r 1478 14 rvs complex; r 1478 15 fwd complex; r 1478 15 rvs complex; r 1478 16 fwd complex; r 1478 16 rvs complex; r 1478 17 fwd complex; r 1478 17 rvs complex; r 1478 18 fwd complex; r 1478 18 rvs complex; r 1478 19 fwd complex; r 1478 19 rvs complex; r 1478 1 fwd complex; r 1478 1 rvs complex; r 1478 20 fwd complex; r 1478 20 rvs complex; r 1478 21 fwd complex; r 1478 21 rvs complex; r 1478 22 fwd complex; r 1478 22 rvs complex; r 1478 23 fwd complex; r 1478 23 rvs complex; r 1478 24 fwd complex; r 1478 24 rvs complex; r 1478 25 fwd complex; r 1478 25 rvs complex; r 1478 26 fwd complex; r 1478 26 rvs complex; r 1478 27 fwd complex; r 1478 27 rvs complex; r 1478 28 fwd complex; r 1478 28 rvs complex; r 1478 29 fwd complex; r 1478 29 rvs complex; r 1478 2 fwd complex; r 1478 2 rvs complex; r 1478 3 fwd complex; r 1478 3 rvs complex; r 1478 4 fwd complex; r 1478 4 rvs complex; r 1478 5 fwd complex; r 1478 5 rvs complex; r 1478 6 fwd complex; r 1478 6 rvs complex; r 1478 7 fwd complex; r 1478 7 rvs complex; r 1478 8 fwd complex; r 1478 8 rvs complex; r 1478 9 fwd complex; r 1478 9 rvs complex; r 1479 10 fwd complex; r 1479 10 rvs complex; r 1479 11 fwd complex; r 1479 11 rvs complex; r 1479 12 fwd complex; r 1479 12 rvs complex; r 1479 13 fwd complex; r 1479 13 rvs complex; r 1479 14 fwd complex; r 1479 14 rvs complex; r 1479 15 fwd complex; r 1479 15 rvs complex; r 1479 16 fwd complex; r 1479 16 rvs complex; r 1479 17 fwd complex; r 1479 17 rvs complex; r 1479 18 fwd complex; r 1479 18 rvs complex; r 1479 19 fwd complex; r 1479 19 rvs complex; r 1479 1 fwd complex; r 1479 1 rvs complex; r 1479 20 fwd complex; r 1479 20 rvs complex; r 1479 21 fwd complex; r 1479 21 rvs complex; r 1479 2 fwd complex.

Boundary reactions, cytoplasm, leaves the system: r 1479 2 rvs complex; r 1479 3 fwd complex; r 1479 3 rvs complex; r 1479 4 fwd complex; r 1479 4 rvs complex; r 1479 5 fwd complex; r 1479 5 rvs complex; r 1479 6 fwd complex; r 1479 6 rvs complex; r 1479 7 fwd complex; r 1479 7 rvs complex; r 1479 8 fwd complex; r 1479 8 rvs complex; r 1479 9 fwd complex; r 1479 9 rvs complex; r 1480 10 fwd complex; r 1480 10 rvs complex; r 1480 1 fwd complex; r 1480 1 rvs complex; r 1480 2 fwd complex; r 1480 2 rvs complex; r 1480 3 fwd complex; r 1480 3 rvs complex; r 1480 4 fwd complex; r 1480 4 rvs complex; r 1480 5 fwd complex; r 1480 5 rvs complex; r 1480 6 fwd complex; r 1480 6 rvs complex; r 1480 7 fwd complex; r 1480 7 rvs complex; r 1480 8 fwd complex; r 1480 8 rvs complex; r 1480 9 fwd complex; r 1480 9 rvs complex; r 1481 1 fwd complex; r 1481 1 rvs complex; r 1481 2 fwd complex; r 1481 2 rvs complex; r 1482 1 fwd complex; r 1482 1 rvs complex; r 1482 2 fwd complex; r 1482 2 rvs complex; r 1482 3 fwd complex; r 1482 3 rvs complex; r 1482 4 fwd complex; r 1482 4 rvs complex; r 1482 5 fwd complex; r 1482 5 rvs complex; r 1482 6 fwd complex; r 1482 6 rvs complex; r 1482 7 fwd complex; r 1482 7 rvs complex; r 1482 8 fwd complex; r 1482 8 rvs complex; r 1483 1 fwd complex; r 1483 1 rvs complex; r 1483 2 fwd complex; r 1483 2 rvs complex; r 1483 3 fwd complex; r 1483 3 rvs complex; r 1483 4 fwd complex; r 1483 4 rvs complex; r 1483 5 fwd complex; r 1483 5 rvs complex; r 1483 6 fwd complex; r 1483 6 rvs complex; r 1483 7 fwd complex; r 1483 7 rvs complex; r 1483 8 fwd complex; r 1483 8 rvs complex; r 1484 1 fwd complex; r 1484 1 rvs complex; r 1484 2 fwd complex; r 1484 2 rvs complex; r 1485 1 fwd complex; r 1485 1 rvs complex; r 1485 2 fwd complex; r 1485 2 rvs complex; r 1485 3 fwd complex; r 1485 3 rvs complex; r 1485 4 fwd complex; r 1485 4 rvs complex; r 1485 5 fwd complex; r 1485 5 rvs complex; r 1485 6 fwd complex; r 1485 6 rvs complex; r 1486 1 fwd complex; r 1486 1 rvs complex; r 1486 2 fwd complex; r 1486 2 rvs complex; r 1486 3 fwd complex; r 1486 3 rvs complex; r 1486 4 fwd complex; r 1486 4 rvs complex; r 1486 5 fwd complex; r 1486 5 rvs complex; r 1486 6 fwd complex; r 1486 6 rvs complex; r 1487 1 fwd complex; r 1487 1 rvs complex; r 1487 2 fwd complex; r 1487 2 rvs complex; r 1487 3 fwd complex; r 1487 3 rvs complex; r 1488 1 fwd complex; r 1488 1 rvs complex; r 1488 2 fwd complex; r 1488 2 rvs complex; r 1488 3 fwd complex; r 1488 3 rvs complex; r 1489 1 complex; r 1489 10 complex; r 1489 11 complex; r 1489 12 complex; r 1489 13 complex; r 1489 14 complex; r 1489 15 complex; r 1489 16 complex; r 1489 17 complex; r 1489 18 complex; r 1489 19 complex; r 1489 2 complex; r 1489 20 complex; r 1489 21 complex; r 1489 3 complex; r 1489 4 complex; r 1489 5 complex; r 1489 6 complex; r 1489 7 complex; r 1489 8 complex; r 1489 9 complex; r 1490 10 fwd complex; r 1490 10 rvs complex; r 1490 11 fwd complex; r 1490 11 rvs complex; r 1490 12 fwd complex; r 1490 12 rvs complex; r 1490 13 fwd complex; r 1490 13 rvs complex; r 1490 14 fwd complex; r 1490 14 rvs complex; r 1490 15 fwd complex; r 1490 15 rvs complex; r 1490 16 fwd complex; r 1490 16 rvs complex; r 1490 17 fwd complex; r 1490 17 rvs complex; r 1490 18 fwd complex; r 1490 18 rvs complex.

Boundary reactions, cytoplasm, leaves the system: r 1490 19 fwd complex; r 1490 19 rvs complex; r 1490 1 fwd complex; r 1490 1 rvs complex; r 1490 20 fwd complex; r 1490 20 rvs complex; r 1490 21 fwd complex; r 1490 21 rvs complex; r 1490 22 fwd complex; r 1490 22 rvs complex; r 1490 23 fwd complex; r 1490 23 rvs complex; r 1490 24 fwd complex; r 1490 24 rvs complex; r 1490 25 fwd complex; r 1490 25 rvs complex; r 1490 26 fwd complex; r 1490 26 rvs complex; r 1490 27 fwd complex; r 1490 27 rvs complex; r 1490 2 fwd complex; r 1490 2 rvs complex; r 1490 3 fwd complex; r 1490 3 rvs complex; r 1490 4 fwd complex; r 1490 4 rvs complex; r 1490 5 fwd complex; r 1490 5 rvs complex; r 1490 6 fwd complex; r 1490 6 rvs complex; r 1490 7 fwd complex; r 1490 7 rvs complex; r 1490 8 fwd complex; r 1490 8 rvs complex; r 1490 9 fwd complex; r 1490 9 rvs complex; r 1491 1 fwd complex; r 1491 1 rvs complex; r 1491 2 fwd complex; r 1491 2 rvs complex; r 1491 3 fwd complex; r 1491 3 rvs complex; r 1491 4 fwd complex; r 1491 4 rvs complex; r 1491 5 fwd complex; r 1491 5 rvs complex; r 1491 6 fwd complex; r 1491 6 rvs complex; r 1492 10 fwd complex; r 1492 10 rvs complex; r 1492 11 fwd complex; r 1492 11 rvs complex; r 1492 12 fwd complex; r 1492 12 rvs complex; r 1492 13 fwd complex; r 1492 13 rvs complex; r 1492 14 fwd complex; r 1492 14 rvs complex; r 1492 1 fwd complex; r 1492 1 rvs complex; r 1492 2 fwd complex; r 1492 2 rvs complex; r 1492 3 fwd complex; r 1492 3 rvs complex; r 1492 4 fwd complex; r 1492 4 rvs complex; r 1492 5 fwd complex; r 1492 5 rvs complex; r 1492 6 fwd complex; r 1492 6 rvs complex; r 1492 7 fwd complex; r 1492 7 rvs complex; r 1492 8 fwd complex; r 1492 8 rvs complex; r 1492 9 fwd complex; r 1492 9 rvs complex; r 1493 10 fwd complex; r 1493 10 rvs complex; r 1493 11 fwd complex; r 1493 11 rvs complex; r 1493 12 fwd complex; r 1493 12 rvs complex; r 1493 13 fwd complex; r 1493 13 rvs complex; r 1493 14 fwd complex; r 1493 14 rvs complex; r 1493 15 fwd complex; r 1493 15 rvs complex; r 1493 16 fwd complex; r 1493 16 rvs complex; r 1493 17 fwd complex; r 1493 17 rvs complex; r 1493 18 fwd complex; r 1493 18 rvs complex; r 1493 19 fwd complex; r 1493 19 rvs complex; r 1493 1 fwd complex; r 1493 1 rvs complex; r 1493 20 fwd complex; r 1493 20 rvs complex; r 1493 21 fwd complex; r 1493 21 rvs complex; r 1493 2 fwd complex; r 1493 2 rvs complex; r 1493 3 fwd complex; r 1493 3 rvs complex; r 1493 4 fwd complex; r 1493 4 rvs complex; r 1493 5 fwd complex; r 1493 5 rvs complex; r 1493 6 fwd complex; r 1493 6 rvs complex; r 1493 7 fwd complex; r 1493 7 rvs complex; r 1493 8 fwd complex; r 1493 8 rvs complex; r 1493 9 fwd complex; r 1493 9 rvs complex; r 1494 10 fwd complex; r 1494 10 rvs complex; r 1494 11 fwd complex; r 1494 11 rvs complex; r 1494 12 fwd complex; r 1494 12 rvs complex; r 1494 13 fwd complex; r 1494 13 rvs complex; r 1494 14 fwd complex; r 1494 14 rvs complex; r 1494 15 fwd complex; r 1494 15 rvs complex; r 1494 16 fwd complex; r 1494 16 rvs complex; r 1494 17 fwd complex; r 1494 17 rvs complex; r 1494 18 fwd complex; r 1494 18 rvs complex; r 1494 19 fwd complex; r 1494 19 rvs complex; r 1494 1 fwd complex; r 1494 1 rvs complex; r 1494 20 fwd complex; r 1494 20 rvs complex; r 1494 21 fwd complex; r 1494 21 rvs complex; r 1494 2 fwd complex; r 1494 2 rvs complex; r 1494 3 fwd complex; r 1494 3 rvs complex; r 1494 4 fwd complex; r 1494 4 rvs complex.

Boundary reactions, cytoplasm, leaves the system: r 1494 5 fwd complex; r 1494 5 rvs complex; r 1494 6 fwd complex; r 1494 6 rvs complex; r 1494 7 fwd complex; r 1494 7 rvs complex; r 1494 8 fwd complex; r 1494 8 rvs complex; r 1494 9 fwd complex; r 1494 9 rvs complex; r 1495 10 fwd complex; r 1495 10 rvs complex; r 1495 1 fwd complex; r 1495 1 rvs complex; r 1495 2 fwd complex; r 1495 2 rvs complex; r 1495 3 fwd complex; r 1495 3 rvs complex; r 1495 4 fwd complex; r 1495 4 rvs complex; r 1495 5 fwd complex; r 1495 5 rvs complex; r 1495 6 fwd complex; r 1495 6 rvs complex; r 1495 7 fwd complex; r 1495 7 rvs complex; r 1495 8 fwd complex; r 1495 8 rvs complex; r 1495 9 fwd complex; r 1495 9 rvs complex; r 1496 10 fwd complex; r 1496 10 rvs complex; r 1496 1 fwd complex; r 1496 1 rvs complex; r 1496 2 fwd complex; r 1496 2 rvs complex; r 1496 3 fwd complex; r 1496 3 rvs complex; r 1496 4 fwd complex; r 1496 4 rvs complex; r 1496 5 fwd complex; r 1496 5 rvs complex; r 1496 6 fwd complex; r 1496 6 rvs complex; r 1496 7 fwd complex; r 1496 7 rvs complex; r 1496 8 fwd complex; r 1496 8 rvs complex; r 1496 9 fwd complex; r 1496 9 rvs complex; r 1497 1 fwd complex; r 1497 1 rvs complex; r 1497 2 fwd complex; r 1497 2 rvs complex; r 1497 3 fwd complex; r 1497 3 rvs complex; r 1497 4 fwd complex; r 1497 4 rvs complex; r 1497 5 fwd complex; r 1497 5 rvs complex; r 1498 fwd complex; r 1498 rvs complex; r 1499 1 fwd complex; r 1499 1 rvs complex; r 1499 2 fwd complex; r 1499 2 rvs complex; r 1499 3 fwd complex; r 1499 3 rvs complex; r 1499 4 fwd complex; r 1499 4 rvs complex; r 1499 5 fwd complex; r 1499 5 rvs complex; r 1500 1 fwd complex; r 1500 1 rvs complex; r 1500 2 fwd complex; r 1500 2 rvs complex; r 1501 1 fwd complex; r 1501 1 rvs complex; r 1501 2 fwd complex; r 1501 2 rvs complex; r 1501 3 fwd complex; r 1501 3 rvs complex; r 1502 fwd complex; r 1502 rvs complex; r 1503 1 fwd complex; r 1503 1 rvs complex; r 1503 2 fwd complex; r 1503 2 rvs complex; r 1504 1 fwd complex; r 1504 1 rvs complex; r 1504 2 fwd complex; r 1504 2 rvs complex; r 1504 3 fwd complex; r 1504 3 rvs complex; r 1504 4 fwd complex; r 1504 4 rvs complex; r 1504 5 fwd complex; r 1504 5 rvs complex; r 1505 1 fwd complex; r 1505 1 rvs complex; r 1505 2 fwd complex; r 1505 2 rvs complex; r 1505 3 fwd complex; r 1505 3 rvs complex; r 1505 4 fwd complex; r 1505 4 rvs complex; r 1505 5 fwd complex; r 1505 5 rvs complex; r 1506 1 fwd complex; r 1506 1 rvs complex; r 1506 2 fwd complex; r 1506 2 rvs complex; r 1506 3 fwd complex; r 1506 3 rvs complex; r 1506 4 fwd complex; r 1506 4 rvs complex; r 1506 5 fwd complex; r 1506 5 rvs complex; r 1507 1 fwd complex; r 1507 1 rvs complex; r 1507 2 fwd complex; r 1507 2 rvs complex; r 1507 3 fwd complex; r 1507 3 rvs complex; r 1507 4 fwd complex; r 1507 4 rvs complex; r 1507 5 fwd complex; r 1507 5 rvs complex; r 1508 1 fwd complex; r 1508 1 rvs complex; r 1508 2 fwd complex; r 1508 2 rvs complex; r 1508 3 fwd complex; r 1508 3 rvs complex; r 1508 4 fwd complex; r 1508 4 rvs complex; r 1508 5 fwd complex; r 1508 5 rvs complex; r 1510 1 fwd complex; r 1510 1 rvs complex; r 1510 2 fwd complex; r 1510 2 rvs complex; r 1510 3 fwd complex; r 1510 3 rvs complex; r 1510 4 fwd complex; r 1510 4 rvs complex; r 1510 5 fwd complex; r 1510 5 rvs complex; r 1510 6 fwd complex; r 1510 6 rvs complex.

Boundary reactions, cytoplasm, leaves the system: r 1510 7 fwd complex; r 1510 7 rvs complex; r 1511 1 fwd complex; r 1511 1 rvs complex; r 1511 2 fwd complex; r 1511 2 rvs complex; r 1511 3 fwd complex; r 1511 3 rvs complex; r 1511 4 fwd complex; r 1511 4 rvs complex; r 1511 5 fwd complex; r 1511 5 rvs complex; r 1511 6 fwd complex; r 1511 6 rvs complex; r 1511 7 fwd complex; r 1511 7 rvs complex; r 1511 8 fwd complex; r 1511 8 rvs complex; r 1512 1 fwd complex; r 1512 1 rvs complex; r 1512 2 fwd complex; r 1512 2 rvs complex; r 1512 3 fwd complex; r 1512 3 rvs complex; r 1512 4 fwd complex; r 1512 4 rvs complex; r 1512 5 fwd complex; r 1512 5 rvs complex; r 1512 6 fwd complex; r 1512 6 rvs complex; r 1512 7 fwd complex; r 1512 7 rvs complex; r 1512 8 fwd complex; r 1512 8 rvs complex; r 1514 complex; r 1515 fwd complex; r 1515 rvs complex; r 1517 1 fwd complex; r 1517 1 rvs complex; r 1517 2 fwd complex; r 1517 2 rvs complex; r 1517 3 fwd complex; r 1517 3 rvs complex; r 1517 4 fwd complex; r 1517 4 rvs complex; r 1517 5 fwd complex; r 1517 5 rvs complex; r 1517 6 fwd complex; r 1517 6 rvs complex; r 1517 7 fwd complex; r 1517 7 rvs complex; r 1517 8 fwd complex; r 1517 8 rvs complex; r 1518 1 fwd complex; r 1518 1 rvs complex; r 1518 2 fwd complex; r 1518 2 rvs complex; r 1518 3 fwd complex; r 1518 3 rvs complex; r 1518 4 fwd complex; r 1518 4 rvs complex; r 1518 5 fwd complex; r 1518 5 rvs complex; r 1518 6 fwd complex; r 1518 6 rvs complex; r 1518 7 fwd complex; r 1518 7 rvs complex; r 1518 8 fwd complex; r 1518 8 rvs complex; r 1519 1 fwd complex; r 1519 1 rvs complex; r 1519 2 fwd complex; r 1519 2 rvs complex; r 1519 3 fwd complex; r 1519 3 rvs complex; r 1519 4 fwd complex; r 1519 4 rvs complex; r 1519 5 fwd complex; r 1519 5 rvs complex; r 1519 6 fwd complex; r 1519 6 rvs complex; r 1519 7 fwd complex; r 1519 7 rvs complex; r 1521 complex; r 1522 fwd complex; r 1522 rvs complex; r 1523 complex; r 1524 fwd complex; r 1524 rvs complex; r 1525 complex; r 1527 fwd complex; r 1527 rvs complex; r 1528 1 fwd complex; r 1528 1 rvs complex; r 1528 2 fwd complex; r 1528 2 rvs complex; r 1528 3 fwd complex; r 1528 3 rvs complex; r 1528 4 fwd complex; r 1528 4 rvs complex; r 1528 5 fwd complex; r 1528 5 rvs complex; r 1528 6 fwd complex; r 1528 6 rvs complex; r 1528 7 fwd complex; r 1528 7 rvs complex; r 1531 fwd complex; r 1531 rvs complex; r 1532 fwd complex; r 1532 rvs complex; r 1533 fwd complex; r 1533 rvs complex; r 1534 fwd complex; r 1534 rvs complex; r 1535 complex; r 1536 fwd complex; r 1536 rvs complex; r 1538 fwd complex; r 1538 rvs complex; r 1539 complex; r 1542 fwd complex; r 1542 rvs complex; r 1543 complex; r 1544 1 fwd complex; r 1544 1 rvs complex; r 1544 2 fwd complex; r 1544 2 rvs complex; r 1544 3 fwd complex; r 1544 3 rvs complex; r 1544 4 fwd complex; r 1544 4 rvs complex; r 1544 5 fwd complex; r 1544 5 rvs complex; r 1544 6 fwd complex; r 1544 6 rvs complex; r 1544 7 fwd complex; r 1544 7 rvs complex; r 1545 fwd complex; r 1545 rvs complex; r 1546 complex; r 1553 fwd complex; r 1553 rvs complex; r 1554 10 fwd complex; r 1554 10 rvs complex; r 1554 11 fwd complex; r 1554 11 rvs complex; r 1554 12 fwd complex; r 1554 12 rvs complex; r 1554 13 fwd complex; r 1554 13 rvs complex.

Boundary reactions, cytoplasm, leaves the system: r 1554 1 fwd complex; r 1554 1 rvs complex; r 1554 2 fwd complex; r 1554 2 rvs complex; r 1554 3 fwd complex; r 1554 3 rvs complex; r 1554 4 fwd complex; r 1554 4 rvs complex; r 1554 5 fwd complex; r 1554 5 rvs complex; r 1554 6 fwd complex; r 1554 6 rvs complex; r 1554 7 fwd complex; r 1554 7 rvs complex; r 1554 8 fwd complex; r 1554 8 rvs complex; r 1554 9 fwd complex; r 1554 9 rvs complex; r 1555 complex; r 1556 fwd complex; r 1556 rvs complex; r 1557 fwd complex; r 1557 rvs complex; r 1558 fwd complex; r 1558 rvs complex; r 1559 1 complex; r 1559 10 complex; r 1559 11 complex; r 1559 12 complex; r 1559 13 complex; r 1559 14 complex; r 1559 15 complex; r 1559 16 complex; r 1559 17 complex; r 1559 18 complex; r 1559 19 complex; r 1559 2 complex; r 1559 20 complex; r 1559 21 complex; r 1559 22 complex; r 1559 23 complex; r 1559 24 complex; r 1559 25 complex; r 1559 26 complex; r 1559 27 complex; r 1559 28 complex; r 1559 29 complex; r 1559 3 complex; r 1559 4 complex; r 1559 5 complex; r 1559 6 complex; r 1559 7 complex; r 1559 8 complex; r 1559 9 complex; r 1560 1 complex; r 1560 10 complex; r 1560 11 complex; r 1560 12 complex; r 1560 13 complex; r 1560 14 complex; r 1560 15 complex; r 1560 16 complex; r 1560 17 complex; r 1560 18 complex; r 1560 19 complex; r 1560 2 complex; r 1560 20 complex; r 1560 21 complex; r 1560 22 complex; r 1560 23 complex; r 1560 24 complex; r 1560 25 complex; r 1560 26 complex; r 1560 27 complex; r 1560 28 complex; r 1560 29 complex; r 1560 3 complex; r 1560 4 complex; r 1560 5 complex; r 1560 6 complex; r 1560 7 complex; r 1560 8 complex; r 1560 9 complex; r 1562 10 fwd complex; r 1562 10 rvs complex; r 1562 11 fwd complex; r 1562 11 rvs complex; r 1562 12 fwd complex; r 1562 12 rvs complex; r 1562 13 fwd complex; r 1562 13 rvs complex; r 1562 14 fwd complex; r 1562 14 rvs complex; r 1562 15 fwd complex; r 1562 15 rvs complex; r 1562 16 fwd complex; r 1562 16 rvs complex; r 1562 17 fwd complex; r 1562 17 rvs complex; r 1562 18 fwd complex; r 1562 18 rvs complex; r 1562 19 fwd complex; r 1562 19 rvs complex; r 1562 1 fwd complex; r 1562 1 rvs complex; r 1562 20 fwd complex; r 1562 20 rvs complex; r 1562 21 fwd complex; r 1562 21 rvs complex; r 1562 22 fwd complex; r 1562 22 rvs complex; r 1562 23 fwd complex; r 1562 23 rvs complex; r 1562 24 fwd complex; r 1562 24 rvs complex; r 1562 25 fwd complex; r 1562 25 rvs complex; r 1562 26 fwd complex; r 1562 26 rvs complex; r 1562 27 fwd complex; r 1562 27 rvs complex; r 1562 2 fwd complex; r 1562 2 rvs complex; r 1562 3 fwd complex; r 1562 3 rvs complex; r 1562 4 fwd complex; r 1562 4 rvs complex; r 1562 5 fwd complex; r 1562 5 rvs complex; r 1562 6 fwd complex; r 1562 6 rvs complex; r 1562 7 fwd complex; r 1562 7 rvs complex; r 1562 8 fwd complex; r 1562 8 rvs complex; r 1562 9 fwd complex; r 1562 9 rvs complex; r 1563 1 fwd complex; r 1563 1 rvs complex; r 1563 2 fwd complex; r 1563 2 rvs complex; r 1563 3 fwd complex; r 1563 3 rvs complex; r 1563 4 fwd complex; r 1563 4 rvs complex; r 1563 5 fwd complex; r 1563 5 rvs complex; r 1563 6 fwd complex; r 1563 6 rvs complex; r 1563 7 fwd complex.

Boundary reactions, cytoplasm, leaves the system: r 1563 7 rvs complex; r 1565 1 fwd complex; r 1565 1 rvs complex; r 1565 2 fwd complex; r 1565 2 rvs complex; r 1565 3 fwd complex; r 1565 3 rvs complex; r 1565 4 fwd complex; r 1565 4 rvs complex; r 1565 5 fwd complex; r 1565 5 rvs complex; r 1565 6 fwd complex; r 1565 6 rvs complex; r 1565 7 fwd complex; r 1565 7 rvs complex; r 1566 1 fwd complex; r 1566 1 rvs complex; r 1566 2 fwd complex; r 1566 2 rvs complex; r 1566 3 fwd complex; r 1566 3 rvs complex; r 1566 4 fwd complex; r 1566 4 rvs complex; r 1566 5 fwd complex; r 1566 5 rvs complex; r 1566 6 fwd complex; r 1566 6 rvs complex; r 1566 7 fwd complex; r 1566 7 rvs complex; r 1566 8 fwd complex; r 1566 8 rvs complex; r 1567 1 complex; r 1567 2 complex; r 1567 3 complex; r 1567 4 complex; r 1567 5 complex; r 1567 6 complex; r 1568 10 fwd complex; r 1568 10 rvs complex; r 1568 11 fwd complex; r 1568 11 rvs complex; r 1568 12 fwd complex; r 1568 12 rvs complex; r 1568 13 fwd complex; r 1568 13 rvs complex; r 1568 14 fwd complex; r 1568 14 rvs complex; r 1568 15 fwd complex; r 1568 15 rvs complex; r 1568 16 fwd complex; r 1568 16 rvs complex; r 1568 17 fwd complex; r 1568 17 rvs complex; r 1568 18 fwd complex; r 1568 18 rvs complex; r 1568 19 fwd complex; r 1568 19 rvs complex; r 1568 1 fwd complex; r 1568 1 rvs complex; r 1568 20 fwd complex; r 1568 20 rvs complex; r 1568 21 fwd complex; r 1568 21 rvs complex; r 1568 22 fwd complex; r 1568 22 rvs complex; r 1568 23 fwd complex; r 1568 23 rvs complex; r 1568 24 fwd complex; r 1568 24 rvs complex; r 1568 25 fwd complex; r 1568 25 rvs complex; r 1568 26 fwd complex; r 1568 26 rvs complex; r 1568 27 fwd complex; r 1568 27 rvs complex; r 1568 2 fwd complex; r 1568 2 rvs complex; r 1568 3 fwd complex; r 1568 3 rvs complex; r 1568 4 fwd complex; r 1568 4 rvs complex; r 1568 5 fwd complex; r 1568 5 rvs complex; r 1568 6 fwd complex; r 1568 6 rvs complex; r 1568 7 fwd complex; r 1568 7 rvs complex; r 1568 8 fwd complex; r 1568 8 rvs complex; r 1568 9 fwd complex; r 1568 9 rvs complex; r 1569 10 fwd complex; r 1569 10 rvs complex; r 1569 11 fwd complex; r 1569 11 rvs complex; r 1569 12 fwd complex; r 1569 12 rvs complex; r 1569 13 fwd complex; r 1569 13 rvs complex; r 1569 14 fwd complex; r 1569 14 rvs complex; r 1569 15 fwd complex; r 1569 15 rvs complex; r 1569 16 fwd complex; r 1569 16 rvs complex; r 1569 17 fwd complex; r 1569 17 rvs complex; r 1569 18 fwd complex; r 1569 18 rvs complex; r 1569 19 fwd complex; r 1569 19 rvs complex; r 1569 1 fwd complex; r 1569 1 rvs complex; r 1569 20 fwd complex; r 1569 20 rvs complex; r 1569 21 fwd complex; r 1569 21 rvs complex; r 1569 22 fwd complex; r 1569 22 rvs complex; r 1569 23 fwd complex; r 1569 23 rvs complex; r 1569 24 fwd complex; r 1569 24 rvs complex; r 1569 25 fwd complex; r 1569 25 rvs complex; r 1569 26 fwd complex; r 1569 26 rvs complex; r 1569 27 fwd complex; r 1569 27 rvs complex; r 1569 2 fwd complex; r 1569 2 rvs complex; r 1569 3 fwd complex; r 1569 3 rvs complex; r 1569 4 fwd complex; r 1569 4 rvs complex; r 1569 5 fwd complex; r 1569 5 rvs complex; r 1569 6 fwd complex; r 1569 6 rvs complex; r 1569 7 fwd complex; r 1569 7 rvs complex; r 1569 8 fwd complex; r 1569 8 rvs complex; r 1569 9 fwd complex; r 1569 9 rvs complex; r 1570 1 fwd complex; r 1570 1 rvs complex; r 1570 2 fwd complex; r 1570 2 rvs complex; r 1570 3 fwd complex.